SRR9274759.asm1 (Gibbons-Lab/2021_microbiome_course_data): Starch and sucrose metabolism
Organism: an organism or community that the file does not name
6 reactions and 6 genes.
The model file names no subsystems; reactions are grouped by the subsystem or pathway that their identifiers have in BiGG, VMH, KEGG or MetaCyc, so a group may be only a fragment of its pathway.

reaction | equation | compartment | EC | gene rule | PMID
BGLA: Beta-glucosidase | Cellobiose + H2O <=> 2 D-Glucose | cytosol | 3.2.1.21, 3.2.1.74 | k141_77_14 | -
BGLK: Beta-glucoside kinase | ATP + Cellobiose + H2O => ADP + D-Glucose 6-phosphate + D-Glucose + H+ | cytosol | - | k141_138_25 | -
MALT: Alpha glucosidase | H2O + Maltose => 2 D-Glucose | cytosol | 3.2.1.20 | k141_94_16 or k141_94_23 | -
PGMT_2 | Beta D Glucose 1 phosphate => D-Glucose 6-phosphate | cytosol | - | k141_173_7 | -
GLBRAN3: 1 4 alpha glucan branching enzyme  glyg4n   bglyg4n | Glycogen 4 units linear glucan => Branching glycogen 4 units | cytosol | - | k141_86_17 | -
GLDBRAN3: Glycogen debranching enzyme  bglyg4n   glyg4n | Branching glycogen 4 units => Glycogen 4 units linear glucan | cytosol | - | - | -

Genes: k141_77_14, k141_138_25, k141_86_17, k141_94_16, k141_94_23, k141_173_7